A KEGG organism pathway
Organism: Rhizobium sp. N1341 (Prokaryotes > Bacteria > Alphaproteobacteria > Rhizobium)
The steps and any description are KEGG's general ones. This genome's genes are matched to them by orthology.

Reaction sequence 1
(1) ADP => dADP. dADP + Thioredoxin disulfide + H2O <=> Thioredoxin + ADP (R02017, EC 1.17.4.1). Catalysed by ribonucleoside-diphosphate reductase alpha chain: nrdJ (AMJ98_CH01800), nrdE (AMJ98_CH03952); ribonucleoside-diphosphate reductase beta chain: nrdF (AMJ98_CH03951).
(2) dADP <=> dATP. ATP + dADP <=> ADP + dATP (R01137, EC 2.7.4.6). Catalysed by nucleoside-diphosphate kinase: ndk (AMJ98_CH01514).
(3) New starting compound: GDP => dGDP. dGDP + Thioredoxin disulfide + H2O <=> GDP + Thioredoxin (R02019, EC 1.17.4.1). Catalysed by ribonucleoside-diphosphate reductase alpha chain: nrdJ, nrdE; ribonucleoside-diphosphate reductase beta chain: nrdF.
(4) dGDP <=> dGTP. ATP + dGDP <=> ADP + dGTP (R01857, EC 2.7.4.6). Catalysed by nucleoside-diphosphate kinase: ndk.
(5) New starting compound: CDP => dCDP. dCDP + Thioredoxin disulfide + H2O <=> Thioredoxin + CDP (R02024, EC 1.17.4.1). Catalysed by ribonucleoside-diphosphate reductase alpha chain: nrdJ, nrdE; ribonucleoside-diphosphate reductase beta chain: nrdF.
(6) dCDP <=> dCTP. ATP + dCDP <=> ADP + dCTP (R02326, EC 2.7.4.6). Catalysed by nucleoside-diphosphate kinase: ndk.
(7) New starting compound: UDP <=> dUDP. dUDP + Thioredoxin disulfide + H2O <=> Thioredoxin + UDP (R02018, EC 1.17.4.1). Catalysed by ribonucleoside-diphosphate reductase alpha chain: nrdJ, nrdE; ribonucleoside-diphosphate reductase beta chain: nrdF.
(8) dUDP <=> dUTP. ATP + dUDP <=> ADP + dUTP (R02331, EC 2.7.4.6). Catalysed by nucleoside-diphosphate kinase: ndk.

Reaction sequence 2
(1) UDP <=> dUDP. Reaction R02018 (nrdJ, nrdE, nrdF), as in step 7 of reaction sequence 1.
(2) dUDP <=> dUTP. Reaction R02331 (ndk), as in step 8 of reaction sequence 1.
(3) dUTP => dUMP. dUTP + H2O <=> dUMP + Diphosphate (R02100, EC 3.6.1.23). Catalysed by dUTP diphosphatase: dut (AMJ98_CH00344).
(4) dUMP => dTMP. dUMP + 5,10-Methylenetetrahydrofolate <=> Dihydrofolate + dTMP (R02101, EC 2.1.1.45). Catalysed by thymidylate synthase: thyA (AMJ98_CH02963).
(5) dTMP => dTDP. ATP + dTMP <=> ADP + dTDP (R02094, EC 2.7.4.9). Catalysed by dTMP kinase: tmk (AMJ98_CH02210).
(6) dTDP <=> dTTP. ATP + dTDP <=> ADP + dTTP (R02093, EC 2.7.4.6). Catalysed by nucleoside-diphosphate kinase: ndk.

Reaction sequence 3
(1) IMP => Xanthosine 5'-phosphate. IMP + NAD+ + H2O <=> Xanthosine 5'-phosphate + NADH + H+ (R01130, EC 1.1.1.205). Catalysed by IMP dehydrogenase: guaB (AMJ98_CH00815).
(2) Xanthosine 5'-phosphate => GMP. ATP + Xanthosine 5'-phosphate + Ammonia <=> AMP + Diphosphate + GMP (R01230, EC 6.3.5.2). Catalysed by GMP synthase (glutamine-hydrolysing): guaA (AMJ98_CH00309), AMJ98_CH04138. Alternatively: ATP + Xanthosine 5'-phosphate + L-Glutamine + H2O <=> AMP + Diphosphate + GMP + L-Glutamate (R01231, EC 6.3.5.2). Catalysed by GMP synthase (glutamine-hydrolysing): guaA, AMJ98_CH04138.
(3) GMP <=> GDP. ATP + GMP <=> ADP + GDP (R00332, EC 2.7.4.8). Catalysed by guanylate kinase: gmk (AMJ98_CH01496).
(4) GDP <=> GTP. ATP + GDP <=> ADP + GTP (R00330, EC 2.7.4.6). Catalysed by nucleoside-diphosphate kinase: ndk.

Reaction sequence 4
(1) UMP <=> UDP. ATP + UMP <=> ADP + UDP (R00158, EC 2.7.4.22). Catalysed by uridylate kinase: pyrH (AMJ98_CH01977).
(2) UDP <=> UTP. ATP + UDP <=> ADP + UTP (R00156, EC 2.7.4.6). Catalysed by nucleoside-diphosphate kinase: ndk.
(3) UTP => CTP. ATP + UTP + Ammonia <=> ADP + Orthophosphate + CTP (R00571, EC 6.3.4.2). Catalysed by CTP synthase: pyrG (AMJ98_CH02236). Alternatively: ATP + UTP + L-Glutamine + H2O <=> ADP + Orthophosphate + CTP + L-Glutamate (R00573, EC 6.3.4.2). Catalysed by CTP synthase: pyrG.
(4) CTP <=> CDP. ATP + CDP <=> ADP + CTP (R00570, EC 2.7.4.6). Catalysed by nucleoside-diphosphate kinase: ndk.

Reaction sequence 5 (genes listed for only part of it)
(1) AMP => IMP. Reaction R00181. No gene is listed for this step.
(2) IMP => Inosine. IMP + H2O <=> Inosine + Orthophosphate (R01126, EC 3.1.3.5). Catalysed by 5'/3'-nucleotidase: surE (AMJ98_CH01872); 5'-nucleotidase / UDP-sugar diphosphatase: AMJ98_CH03779.
(3) From the substrate of step 1: AMP => Adenosine. AMP + H2O <=> Adenosine + Orthophosphate (R00183, EC 3.1.3.5). Catalysed by 5'/3'-nucleotidase: surE; 5'-nucleotidase / UDP-sugar diphosphatase: AMJ98_CH03779.
(4) Adenosine => Inosine. Adenosine + H2O <=> Inosine + Ammonia (R01560, EC 3.5.4.4). Catalysed by adenosine deaminase: AMJ98_CH00202; purine-nucleoside/S-methyl-5'-thioadenosine phosphorylase / adenosine deaminase: AMJ98_CH03177.
(5) Inosine <=> Hypoxanthine. Inosine + Orthophosphate <=> Hypoxanthine + alpha-D-Ribose 1-phosphate (R01863, EC 2.4.2.1). Catalysed by purine-nucleoside phosphorylase: deoD (AMJ98_CH00197); purine-nucleoside/S-methyl-5'-thioadenosine phosphorylase / adenosine deaminase: AMJ98_CH03177.
(6) Hypoxanthine => Xanthine. Hypoxanthine + NAD+ + H2O <=> Xanthine + NADH + H+ (R01768, EC 1.17.1.4). Catalysed by xanthine dehydrogenase small subunit: xdhA (AMJ98_CH03276); xanthine dehydrogenase large subunit: xdhB (AMJ98_CH03277).
(7) Xanthine => Urate. Xanthine + NAD+ + H2O <=> Urate + NADH + H+ (R02103, EC 1.17.1.4). Catalysed by xanthine dehydrogenase small subunit: xdhA; xanthine dehydrogenase large subunit: xdhB.

Reaction sequence 6
(1) IMP => N6-(1,2-Dicarboxyethyl)-AMP. GTP + IMP + L-Aspartate <=> GDP + Orthophosphate + N6-(1,2-Dicarboxyethyl)-AMP (R01135, EC 6.3.4.4). Catalysed by adenylosuccinate synthase: purA (AMJ98_CH03538).
(2) N6-(1,2-Dicarboxyethyl)-AMP => AMP. N6-(1,2-Dicarboxyethyl)-AMP <=> Fumarate + AMP (R01083, EC 4.3.2.2). Catalysed by adenylosuccinate lyase: purB (AMJ98_CH02327).
(3) AMP <=> ADP. ATP + AMP <=> 2 ADP (R00127, EC 2.7.4.3). Catalysed by adenylate kinase: adk (AMJ98_CH01733).
(4) ADP <=> ATP. ATP + NDP <=> ADP + Nucleoside triphosphate (R00331, EC 2.7.4.6). Catalysed by nucleoside-diphosphate kinase: ndk.

Reaction sequence 7
(1) GMP => Guanosine. GMP + H2O <=> Guanosine + Orthophosphate (R01227, EC 3.1.3.5). Catalysed by 5'/3'-nucleotidase: surE; 5'-nucleotidase / UDP-sugar diphosphatase: AMJ98_CH03779.
(2) Guanosine <=> Guanine. Guanosine + Orthophosphate <=> Guanine + alpha-D-Ribose 1-phosphate (R02147, EC 2.4.2.1). Catalysed by purine-nucleoside phosphorylase: deoD; purine-nucleoside/S-methyl-5'-thioadenosine phosphorylase / adenosine deaminase: AMJ98_CH03177.
(3) Guanine => Xanthine. Guanine + H2O <=> Xanthine + Ammonia (R01676, EC 3.5.4.3). Catalysed by guanine deaminase: guaD (AMJ98_CH03283).
(4) Xanthine => Urate. Reaction R02103 (xdhA, xdhB), as in step 7 of reaction sequence 5.

Further reactions
- AMP => Adenine. AMP + H2O <=> Adenine + D-Ribose 5-phosphate (R00182, EC 3.2.2.4). Catalysed by AMP nucleosidase: amn (AMJ98_CH01365).
- Adenine <=> AMP. AMP + Diphosphate <=> Adenine + 5-Phospho-alpha-D-ribose 1-diphosphate (R00190, EC 2.4.2.7). Catalysed by adenine phosphoribosyltransferase: apt-1 (AMJ98_CH03192), apt-2 (AMJ98_PC00387).
- Adenine => Hypoxanthine. Adenine + H2O <=> Hypoxanthine + Ammonia (R01244, EC 3.5.4.2). Catalysed by adenine deaminase: ade-1 (AMJ98_CH03250), ade-2 (AMJ98_CH03634).
- Hypoxanthine => IMP. IMP + Diphosphate <=> Hypoxanthine + 5-Phospho-alpha-D-ribose 1-diphosphate (R01132, EC 2.4.2.8). Catalysed by hypoxanthine phosphoribosyltransferase: hpt (AMJ98_CH04024).
- dGTP => Deoxyguanosine. dGTP + H2O <=> Deoxyguanosine + Triphosphate (R01856, EC 3.1.5.1). Catalysed by dGTPase: AMJ98_CH01862.
- dGMP => Deoxyguanosine. dGMP + H2O <=> Deoxyguanosine + Orthophosphate (R01968, EC 3.1.3.5, 3.1.3.89). Catalysed by 5'/3'-nucleotidase: surE; 5'-nucleotidase: AMJ98_CH01444; 5'-nucleotidase / UDP-sugar diphosphatase: AMJ98_CH03779.
- Deoxyguanosine <=> Guanine. Deoxyguanosine + Orthophosphate <=> Guanine + 2-Deoxy-D-ribose 1-phosphate (R01969, EC 2.4.2.1). Catalysed by purine-nucleoside phosphorylase: deoD.
- Guanine => GMP. GMP + Diphosphate <=> Guanine + 5-Phospho-alpha-D-ribose 1-diphosphate (R01229, EC 2.4.2.22, 2.4.2.8). Catalysed by hypoxanthine phosphoribosyltransferase: hpt; xanthine phosphoribosyltransferase: gpt (AMJ98_CH01803).
- dGMP <=> dGDP. ATP + dGMP <=> ADP + dGDP (R02090, EC 2.7.4.8). Catalysed by guanylate kinase: gmk.
- Cytosine => Uracil. Cytosine + H2O <=> Uracil + Ammonia (R00974, EC 3.5.4.1). Catalysed by cytosine/creatinine deaminase: AMJ98_CH02087, codA (AMJ98_PE00212).
- Uracil => UMP. UMP + Diphosphate <=> Uracil + 5-Phospho-alpha-D-ribose 1-diphosphate (R00966, EC 2.4.2.9). Catalysed by uracil phosphoribosyltransferase: upp (AMJ98_CH00201).
- UMP => Uridine. UMP + H2O <=> Uridine + Orthophosphate (R00963, EC 3.1.3.5). Catalysed by 5'/3'-nucleotidase: surE; 5'-nucleotidase / UDP-sugar diphosphatase: AMJ98_CH03779.
- CMP => Cytidine. CMP + H2O <=> Cytidine + Orthophosphate (R00511, EC 3.1.3.5). Catalysed by 5'/3'-nucleotidase: surE; 5'-nucleotidase / UDP-sugar diphosphatase: AMJ98_CH03779.
- CMP <=> CDP. ATP + CMP <=> ADP + CDP (R00512, EC 2.7.4.25). Catalysed by CMP/dCMP kinase: cmk (AMJ98_CH00100).
- Cytidine => Uridine. Cytidine + H2O <=> Uridine + Ammonia (R01878, EC 3.5.4.5). Catalysed by cytidine deaminase: cdd (AMJ98_CH00196).
- dUMP => dUDP. ATP + dUMP <=> ADP + dUDP (R02098, EC 2.7.4.9). Catalysed by dTMP kinase: tmk.
- dUMP => Deoxyuridine. dUMP + H2O <=> Deoxyuridine + Orthophosphate (R02102, EC 3.1.3.5, 3.1.3.89). Catalysed by 5'/3'-nucleotidase: surE; 5'-nucleotidase: AMJ98_CH01444; 5'-nucleotidase / UDP-sugar diphosphatase: AMJ98_CH03779.
- Deoxyuridine => dUMP. ATP + Deoxyuridine <=> ADP + dUMP (R02099, EC 2.7.1.21). Catalysed by thymidine kinase: tdk (AMJ98_CH03240).
- dCMP => Deoxycytidine. dCMP + H2O <=> Deoxycytidine + Orthophosphate (R01664, EC 3.1.3.5, 3.1.3.89). Catalysed by 5'/3'-nucleotidase: surE; 5'-nucleotidase: AMJ98_CH01444; 5'-nucleotidase / UDP-sugar diphosphatase: AMJ98_CH03779.
- dCMP <=> dCDP. ATP + dCMP <=> ADP + dCDP (R01665, EC 2.7.4.25). Catalysed by CMP/dCMP kinase: cmk.
- Deoxycytidine => Deoxyuridine. Deoxycytidine + H2O <=> Deoxyuridine + Ammonia (R02485, EC 3.5.4.5). Catalysed by cytidine deaminase: cdd.
- dCTP => dUTP. dCTP + H2O <=> dUTP + Ammonia (R02325, EC 3.5.4.13). Catalysed by dCTP deaminase: AMJ98_CH00534.
- dTMP => Thymidine. dTMP + H2O <=> Thymidine + Orthophosphate (R01569, EC 3.1.3.5, 3.1.3.89). Catalysed by 5'/3'-nucleotidase: surE; 5'-nucleotidase: AMJ98_CH01444; 5'-nucleotidase / UDP-sugar diphosphatase: AMJ98_CH03779.
- Thymidine => dTMP. ATP + Thymidine <=> ADP + dTMP (R01567, EC 2.7.1.21). Catalysed by thymidine kinase: tdk.
- Thymidine <=> Thymine. Thymidine + Orthophosphate <=> Thymine + 2-Deoxy-D-ribose 1-phosphate (R01570, EC 2.4.2.4). Catalysed by thymidine phosphorylase: deoA (AMJ98_CH00199).
- dTTP => dTMP. dTTP + H2O <=> dTMP + Diphosphate (R11323, EC 3.6.1.9, 3.6.1.-). Catalysed by nucleoside triphosphate diphosphatase: mazG (AMJ98_CH02042); nucleoside triphosphate pyrophosphatase: AMJ98_CH00002, AMJ98_CH00617.
- Adenosine <=> Adenine. Adenosine + Orthophosphate <=> Adenine + alpha-D-Ribose 1-phosphate (R01561, EC 2.4.2.1). Catalysed by purine-nucleoside phosphorylase: deoD; purine-nucleoside/S-methyl-5'-thioadenosine phosphorylase / adenosine deaminase: AMJ98_CH03177.
- Xanthine => Xanthosine 5'-phosphate. Xanthosine 5'-phosphate + Diphosphate <=> Xanthine + 5-Phospho-alpha-D-ribose 1-diphosphate (R02142, EC 2.4.2.22, 2.4.2.8). Catalysed by hypoxanthine phosphoribosyltransferase: hpt; xanthine phosphoribosyltransferase: gpt.
- Xanthosine 5'-phosphate => Xanthosine. Xanthosine 5'-phosphate + H2O <=> Xanthosine + Orthophosphate (R02719, EC 3.1.3.5). Catalysed by 5'/3'-nucleotidase: surE; 5'-nucleotidase / UDP-sugar diphosphatase: AMJ98_CH03779.
- Xanthosine <=> Xanthine. Xanthosine + Orthophosphate <=> Xanthine + alpha-D-Ribose 1-phosphate (R02297, EC 2.4.2.1). Catalysed by purine-nucleoside phosphorylase: deoD.
- ATP => AMP. ATP + H2O <=> AMP + Diphosphate (R00087, EC 3.6.1.9). Catalysed by nucleoside triphosphate diphosphatase: mazG.
- GTP => GMP. GTP + H2O <=> GMP + Diphosphate (R00426, EC 3.6.1.9). Catalysed by nucleoside triphosphate diphosphatase: mazG.
- UTP => UMP. UTP + H2O <=> UMP + Diphosphate (R00662, EC 3.6.1.9, 3.6.1.-). Catalysed by nucleoside triphosphate diphosphatase: mazG; nucleoside triphosphate pyrophosphatase: AMJ98_CH00002, AMJ98_CH00617.
- CTP => CMP. CTP + H2O <=> CMP + Diphosphate (R00515, EC 3.6.1.9, 3.6.1.-). Catalysed by nucleoside triphosphate diphosphatase: mazG; nucleoside triphosphate pyrophosphatase: AMJ98_CH00002, AMJ98_CH00617.
- XTP => Xanthosine 5'-phosphate. XTP + H2O <=> Xanthosine 5'-phosphate + Diphosphate (R02720, EC 3.6.1.66). Catalysed by XTP/dITP diphosphohydrolase: AMJ98_CH00374.
- dIDP <=> dITP. ATP + dIDP <=> ADP + dITP (R03530, EC 2.7.4.6). Catalysed by nucleoside-diphosphate kinase: ndk.
- dITP => 2'-Deoxyinosine 5'-phosphate. dITP + H2O <=> 2'-Deoxyinosine 5'-phosphate + Diphosphate (R03531, EC 3.6.1.66). Catalysed by XTP/dITP diphosphohydrolase: AMJ98_CH00374.
- 2'-Deoxyinosine 5'-phosphate => Deoxyinosine. 2'-Deoxyinosine 5'-phosphate + H2O <=> Deoxyinosine + Orthophosphate (R12958, EC 3.1.3.5, 3.1.3.89). Catalysed by 5'/3'-nucleotidase: surE; 5'-nucleotidase: AMJ98_CH01444; 5'-nucleotidase / UDP-sugar diphosphatase: AMJ98_CH03779.
- Deoxyinosine <=> Hypoxanthine. Deoxyinosine + Orthophosphate <=> Hypoxanthine + 2-Deoxy-D-ribose 1-phosphate (R02748, EC 2.4.2.1). Catalysed by purine-nucleoside phosphorylase: deoD.
- IDP <=> ITP. ATP + IDP <=> ADP + ITP (R00722, EC 2.7.4.6). Catalysed by nucleoside-diphosphate kinase: ndk.
- dAMP <=> dADP. ATP + dAMP <=> ADP + dADP (R01547, EC 2.7.4.3). Catalysed by adenylate kinase: adk.
- dAMP => Deoxyadenosine. dAMP + H2O <=> Deoxyadenosine + Orthophosphate (R02088, EC 3.1.3.5, 3.1.3.89). Catalysed by 5'/3'-nucleotidase: surE; 5'-nucleotidase: AMJ98_CH01444; 5'-nucleotidase / UDP-sugar diphosphatase: AMJ98_CH03779.
- Deoxyadenosine => Deoxyinosine. Deoxyadenosine + H2O <=> Deoxyinosine + Ammonia (R02556, EC 3.5.4.4). Catalysed by adenosine deaminase: AMJ98_CH00202.
- Deoxyadenosine <=> Adenine. Deoxyadenosine + Orthophosphate <=> Adenine + 2-Deoxy-D-ribose 1-phosphate (R02557, EC 2.4.2.1). Catalysed by purine-nucleoside phosphorylase: deoD.

This pathway is Nucleotide metabolism - Rhizobium sp. N1341.
KEGG pathway rhn01232
Class: Pathway map

Modules complete in this genome
- Adenine ribonucleotide biosynthesis, IMP => ADP,ATP (M00049)
- Guanine ribonucleotide biosynthesis, IMP => GDP,GTP (M00050)
- Pyrimidine ribonucleotide biosynthesis, UMP => UDP/UTP,CDP/CTP (M00052)
- Deoxyribonucleotide biosynthesis, ADP/GDP/CDP/UDP => dATP/dGTP/dCTP/dUTP (M00053)
- Pyrimidine deoxyribonucleotide biosynthesis, UDP => dTTP (M00938)
- Guanine ribonucleotide degradation, GMP => Urate (M00959)
- Adenine ribonucleotide degradation, AMP => Urate (M00958)
